vitamin K-epoxide cycle in Stanieria cyanosphaera
Subsystem of Stanieria-Cyanosphaera (paromita98/RECONSTRUCTION-OF-GENOME-SCALE-METABOLIC-MODEL), a genome-scale metabolic model of Stanieria cyanosphaera. It holds 11 reactions and 2 genes.

1. 2-methyl-3-phytyl-1,4-naphthoquinone:oxidized-dithiothreitol oxidoreductase (rxn02509_c0), EC 1.17.4.4, 1.1.4.1
   H2O + Oxidized dithiothreitol + Vitamin K1 ⇌ Dithiothreitol + Vitamin K1 oxide  (cytosol)
   Genes: NC_019748_1_3780555_3779578 or NC_019750_1_64602_63703

2. quinone reductase (rxn05747_c0), EC 1.6.5.2
   H+ + NADH + Menaquinone 7 → NAD + mql7  (cytosol)

3. NADH:quinone oxidoreductase (rxn07251_c0), EC 1.6.5.2
   H+ + NADH + Chinone → NAD + Quinol  (cytosol)

4. quinone reductase (rxn08976_c0), EC 1.6.5.2
   H+ + NADH + 2-Demethylmenaquinone 8 → NAD + 2-Demethylmenaquinol 8  (cytosol)

5. quinone reductase (rxn08977_c0), EC 1.6.5.2
   H+ + NADPH + Ubiquinone-8 → NADP + Ubiquinol-8  (cytosol)

6. quinone reductase (rxn08979_c0), EC 1.6.5.2
   H+ + NADPH + 2-Demethylmenaquinone 8 → NADP + 2-Demethylmenaquinol 8  (cytosol)

7. quinone reductase (rxn10995_c0), EC 1.6.5.2
   H+ + NADPH + Menaquinone6 → NADP + Menaquinol6  (cytosol)

8. quinone reductase (rxn36796_c0), EC 1.6.5.2
   H+ + NADPH + 2-demethylmenaquinone-6 → NADP + 2-[(2E,6E,10E,14E,18E)-3,7,11,15,19,23-hexamethyltetracosa-2,6,10,14,18,22-hexaen-1-yl]naphthalene-1,4-diol  (cytosol)

9. quinone reductase (rxn36797_c0), EC 1.6.5.2
   H+ + NADH + 2-demethylmenaquinone-6 → NAD + 2-[(2E,6E,10E,14E,18E)-3,7,11,15,19,23-hexamethyltetracosa-2,6,10,14,18,22-hexaen-1-yl]naphthalene-1,4-diol  (cytosol)

10. quinone reductase (rxn36810_c0), EC 1.6.5.2
   H+ + NADH + Menaquinone6 → NAD + Menaquinol6  (cytosol)

11. quinone reductase (rxn36919_c0), EC 1.6.5.2
   H+ + NADH + Ubiquinone-8 → NAD + Ubiquinol-8  (cytosol)

Genes: NC_019748_1_3780555_3779578, NC_019750_1_64602_63703